Phenylobacterium-zucineum (paromita98/RECONSTRUCTION-OF-GENOME-SCALE-METABOLIC-MODEL): L-tyrosine degradation V (Stickland reaction)
Organism: Phenylobacterium zucineum
18 reactions and 8 genes.

1. L-Tryptophan:2-oxoglutarate aminotransferase, EC 2.6.1.1, 2.6.1.57, 2.6.1.27
   2-Oxoglutarate + L-Tryptophan <=> L-Glutamate + Indolepyruvate  (cytosol)
   Genes: NC_011144_1_2597668_2598834
   KEGG R00684; MetaNetX MNXR104947

2. 5-Hydroxy-L-tryptophan:2-oxoglutarate aminotransferase, EC 2.6.1.1, 2.6.1.57, 2.6.1.27
   2-Oxoglutarate + 5-Hydroxy-L-tryptophan <=> L-Glutamate + 5-Hydroxyindolepyruvate  (cytosol)
   Genes: NC_011144_1_2597668_2598834
   MetaNetX MNXR107675

3. Indolelactate:NAD+ oxidoreductase, EC 1.1.1.110, 1.1.1.222
   NAD + Indolelactate <=> H+ + NADH + Indolepyruvate  (cytosol)
   KEGG R01971; MetaNetX MNXR107253

4. Phenyllactate:NAD+ oxidoreductase, EC 1.1.1.110, 1.1.1.222
   NAD + PLCT <=> H+ + NADH + Phenylpyruvate  (cytosol)
   MetaNetX MNXR106955

5. Phenyllactate:NADP+ oxidoreductase, EC 1.1.1.110, 1.1.1.222
   NADP + PLCT <=> H+ + NADPH + Phenylpyruvate  (cytosol)
   MetaNetX MNXR106956

6. 4-hydroxyphenyllactate:NAD+ oxidoreductase, EC 1.1.1.110, 1.1.1.222
   NAD + HPL <=> H+ + NADH + p-hydroxyphenylpyruvate  (cytosol)
   KEGG R03336; MetaNetX MNXR94842

7. (R)-3-(4-hydroxyphenyl)lactate:NAD+ 2-oxidoreductase, EC 1.1.1.110, 1.1.1.222
   NAD + (R)-3-(4-Hydroxyphenyl)lactate <=> H+ + NADH + p-hydroxyphenylpyruvate  (cytosol)
   KEGG R03337; MetaNetX MNXR108103

8. 4-Hydroxyphenyllactate:NADP+ oxidoreductase, EC 1.1.1.110, 1.1.1.222
   NADP + HPL <=> H+ + NADPH + p-hydroxyphenylpyruvate  (cytosol)
   KEGG R03338; MetaNetX MNXR108104

9. (R)-3-(4-hydroxyphenyl)lactate:NADP+ 2-oxidoreductase, EC 1.1.1.110, 1.1.1.222
   NADP + (R)-3-(4-Hydroxyphenyl)lactate <=> H+ + NADPH + p-hydroxyphenylpyruvate  (cytosol)
   KEGG R03339; MetaNetX MNXR108105

10. (E)-cinnamoyl-CoA:(R)-phenyllactate CoA-transferase, EC 2.8.3.17
   H+ + PLCT + Cinnamoyl-CoA => (E)-Cinnamate + (R)-Phenyllactyl-CoA  (cytosol)
   KEGG R07796; MetaNetX MNXR111381

11. 3-(aryl)acrylate reductase, EC 1.3.8.15
   (E)-Cinnamate + ETF-Reduced => H+ + ETF-Oxidized + Phenylpropanoate  (cytosol)
   Genes: NC_011144_1_1461261_1462418 or NC_011144_1_1885801_1884668 or NC_011144_1_2678655_2677492 or NC_011144_1_2740088_2738955 or NC_011144_1_2898429_2897341 or NC_011144_1_392344_391223 or NC_011144_1_984617_985741

12. (R)-3-(aryl)lactoyl-CoA dehydratase, EC 4.2.1.175
   (R)-Phenyllactyl-CoA => H+ + H2O + Cinnamoyl-CoA  (cytosol)

13. (R)-3-(aryl)lactoyl-CoA dehydratase, EC 4.2.1.175
   (R)-3-(indol-3-yl)lactoyl-CoA => H2O + (E)-3-(indol-3-yl)acryloyl-CoA  (cytosol)

14. 3-(aryl)acryloyl-CoA:(R)-3-(aryl)lactate CoA-transferase, EC 2.8.3.17
   Indolelactate + (E)-3-(indol-3-yl)acryloyl-CoA <=> (R)-3-(indol-3-yl)lactoyl-CoA + (2E)-3-(1H-indol-3-yl)prop-2-enoate  (cytosol)

15. 3-(aryl)acrylate reductase, EC 1.3.8.15
   ETF-Reduced + (2E)-3-(1H-indol-3-yl)prop-2-enoate => H+ + ETF-Oxidized + 3-(1H-indol-3-yl)propanoate  (cytosol)
   Genes: NC_011144_1_1461261_1462418 or NC_011144_1_1885801_1884668 or NC_011144_1_2678655_2677492 or NC_011144_1_2740088_2738955 or NC_011144_1_2898429_2897341 or NC_011144_1_392344_391223 or NC_011144_1_984617_985741

16. (R)-3-(aryl)lactoyl-CoA dehydratase, EC 4.2.1.175
   (2R)-2-hydroxy-3-(4-hydroxyphenyl)propanoyl-CoA => H2O + 4-Coumaroyl-CoA  (cytosol)

17. 3-(aryl)acryloyl-CoA:(R)-3-(aryl)lactate CoA-transferase, EC 2.8.3.17
   4-Coumaroyl-CoA + (R)-3-(4-Hydroxyphenyl)lactate <=> 4-Coumarate + (2R)-2-hydroxy-3-(4-hydroxyphenyl)propanoyl-CoA  (cytosol)

18. 3-(aryl)acrylate reductase, EC 1.3.8.15
   4-Coumarate + ETF-Reduced => H+ + ETF-Oxidized + Phloretate  (cytosol)
   Genes: NC_011144_1_1461261_1462418 or NC_011144_1_1885801_1884668 or NC_011144_1_2678655_2677492 or NC_011144_1_2740088_2738955 or NC_011144_1_2898429_2897341 or NC_011144_1_392344_391223 or NC_011144_1_984617_985741

Genes: NC_011144_1_2597668_2598834, NC_011144_1_1461261_1462418, NC_011144_1_1885801_1884668, NC_011144_1_2678655_2677492, NC_011144_1_2740088_2738955, NC_011144_1_2898429_2897341, NC_011144_1_392344_391223, NC_011144_1_984617_985741